One subsystem of Gut microbiome atlas model msp_1035, a genome-scale metabolic model of Mobilibacterium timonense (metagenomic species pangenome msp_1035): 3 reactions.
The model file names no subsystems; reactions are grouped by the subsystem or pathway that their identifiers have in BiGG, VMH, KEGG or MetaCyc, so a group may be only a fragment of its pathway.

1. ATP:riboflavin 5'-phosphotransferase, EC 2.7.1.26
   ATP + Riboflavin => ADP + FMN  (cytosol)

2. ATP:FMN adenylyltransferase, EC 2.7.7.2
   ATP + FMN => PPi + FAD  (cytosol)

3. pyrimidine phosphatase, EC 3.1.3.-
   H2O + 5-Amino-6--5-phosphoribitylaminouracil => Phosphate + H+ + 4--1-D-Ribitylamino-5-aminouracil  (cytosol)

Subsystem: Riboflavin metabolism